Aromatic Compound degradation in an organism or community that the file does not name
Subsystem of SRR9275534.asm1 (Gibbons-Lab/2021_microbiome_course_data), a genome-scale metabolic model of an organism or community that the file does not name. It holds 6 reactions and 3 genes.
The model file names no subsystems; reactions are grouped by the subsystem or pathway that their identifiers have in BiGG, VMH, KEGG or MetaCyc, so a group may be only a fragment of its pathway.

reaction | equation | compartment | EC | gene rule | PMID
Benzoate CoA ligase | ATP + Benzoate + Coenzyme A + 4 H+ => AMP + Benzoyl-CoA + Diphosphate | cytosol | 6.2.1.25 | k141_277_28 | -
Benzoylsuccinyl-CoA thiolase | Coenzyme A + 4 H+ + O-Succinylbenzoyl-CoA <=> Benzoyl-CoA + Succinyl-CoA | cytosol | - | - | -
Succinyl:4-hydroxybenzoate CoA transferase | 4-Hydroxybenzoate + Succinyl-CoA <=> 4 hydroxybenoyl CoA + Succinate | cytosol | - | - | -
2-[hydroxy(phenyl)methyl]-succinyl-CoA dehydrogenase | (Hydroxymethylphenyl)succinyl-CoA + Nicotinamide adenine dinucleotide <=> H+ + Nicotinamide adenine dinucleotide - reduced + O-Succinylbenzoyl-CoA | cytosol | - | k141_296_28 and k141_297_2 | -
4-hydroxybenzaldehyde dehydrogenase | 4-Hydroxybenzaldehyde + H2O + Nicotinamide adenine dinucleotide <=> 4-Hydroxybenzoate + 2 H+ + Nicotinamide adenine dinucleotide - reduced | cytosol | 1.2.1.28, 1.2.1.64 | - | -
4-hydroxybenzoate--coenzyme A ligase | 4-Hydroxybenzoate + ATP + Coenzyme A => 4 hydroxybenoyl CoA + AMP + Diphosphate | cytosol | 6.2.1.27 | k141_277_28 | -

Genes: k141_277_28, k141_296_28, k141_297_2